Biosynthesis of unsaturated fatty acids in Paracoccus denitrificans
Subsystem of Paracoccus_newNamespaces_cFBA (Riemer1818/cattlelyst_models_2021), a genome-scale metabolic model of Paracoccus denitrificans. It holds 10 reactions and 1 gene.
The model file names no subsystems; reactions are grouped by the subsystem or pathway that their identifiers have in BiGG, VMH, KEGG or MetaCyc, so a group may be only a fragment of its pathway.

1. rxn11726 (rxn11726[c0]), EC 3.1.2.-
   H2O + (7Z,10Z,13Z,16Z)-Docosatetraenoyl-CoA <=> 2 H+ + CoA + Adrenic acid  (cytosol)
   Genes: fig|266.10.peg.2615

2. rxn11723 (rxn11723[c0]), EC 3.1.2.-
   H2O + Nervonoyl-CoA <=> 2 H+ + CoA + Nervonic acid  (cytosol)
   Genes: fig|266.10.peg.2615

3. rxn11724 (rxn11724[c0]), EC 3.1.2.-
   H2O + (7Z,10Z,13Z,16Z,19Z)-Docosapentaenoyl-CoA <=> 2 H+ + CoA + Docosapentaenoic acid  (cytosol)
   Genes: fig|266.10.peg.2615

4. rxn11721 (rxn11721[c0]), EC 3.1.2.-
   H2O + Icosenoyl-CoA <=> 2 H+ + CoA + Icosenoic acid  (cytosol)
   Genes: fig|266.10.peg.2615

5. rxn11719 (rxn11719[c0]), EC 3.1.2.-
   H2O + Behenoyl-CoA <=> H+ + CoA + Docosanoate  (cytosol)
   Genes: fig|266.10.peg.2615

6. rxn11722 (rxn11722[c0]), EC 3.1.2.-
   H2O + Docosenoyl-CoA <=> 2 H+ + CoA + Erucic acid  (cytosol)
   Genes: fig|266.10.peg.2615

7. rxn11801 (rxn11801[c0]), EC 3.1.2.-
   H2O + (13Z,16Z)-Docosadi-13,16-enoyl-CoA <=> 2 H+ + CoA + 13,16-Docosadienoic acid  (cytosol)
   Genes: fig|266.10.peg.2615

8. rxn11727 (rxn11727[c0]), EC 3.1.2.-
   H2O + (11Z,14Z,17Z)-Icosatrienoyl-CoA <=> 2 H+ + CoA + ETA  (cytosol)
   Genes: fig|266.10.peg.2615

9. rxn11720 (rxn11720[c0]), EC 3.1.2.-
   H2O + Lignoceroyl-CoA <=> 2 H+ + CoA + tetracosanoate  (cytosol)
   Genes: fig|266.10.peg.2615

10. rxn11725 (rxn11725[c0]), EC 3.1.2.-
   H2O + (11Z,14Z)-Icosadienoyl-CoA <=> 2 H+ + CoA + Icosadienoic acid  (cytosol)
   Genes: fig|266.10.peg.2615